Pyrimidine catabolism in an organism or community that the file does not name
Subsystem of SRR9222138.asm1 (Gibbons-Lab/2021_microbiome_course_data), a genome-scale metabolic model of an organism or community that the file does not name. It holds 4 reactions and 3 genes.
The model file names no subsystems; reactions are grouped by the subsystem or pathway that their identifiers have in BiGG, VMH, KEGG or MetaCyc, so a group may be only a fragment of its pathway.

reaction | equation | compartment | EC | gene rule | PMID
Dihydropyrimidinase (5,6-dihydrouracil) | 5,6-dihydrouracil + H2O -> N-Carbamoyl-beta-alanine + H+ | cytosol | 3.5.2.2 | k141_85_59 | -
Dihydropyrimidinase (dihydrothymine) | 5,6-Dihydrothymine + H2O -> 3-Ureidoisobutyrate + H+ | cytosol | 3.5.2.2 | k141_85_59 | -
Dihydrouracil dehydrogenase (NADP) | 5,6-dihydrouracil + NADP+ <-> H+ + NADPH + Uracil | cytosol | 1.3.1.2 | k141_139_52 or (k141_105_165 and k141_139_52) | -
Dihydrothymin dehydrogenase (NADP) | 5,6-Dihydrothymine + NADP+ <-> H+ + NADPH + Thymine | cytosol | 1.3.1.2 | k141_139_52 or (k141_105_165 and k141_139_52) | -